One subsystem of AGORA2 Streptococcus infantis SK1076, a genome-scale metabolic model of Streptococcus infantis SK1076, version 2.01: 3 reactions and 4 genes.

- L-Glutamate 5-semialdehyde → 1-Pyrroline-5-carboxylate + H2O + H+ in the cytosol. L-Glutamate 5-Semialdehyde Dehydratase (Spontaneous), no gene assigned. Rhea 28237; KEGG R03314; MetaNetX MNXR99897.
- H+ + Ornithine → CO2 + Putrescine in the cytosol. Ornithine Decarboxylase (EC 4.1.1.17), encoded by HMPREF9967_RS06415 or WP_006150261.1. Rhea 22967; KEGG R00670; MetaNetX MNXR102209.
- S-Adenosylmethioninamine + Putrescine → 5-Methylthioadenosine + H+ + Spermidine in the cytosol. Spermidine Synthase (EC 2.5.1.16), encoded by WP_000366716.1 or HMPREF9967_RS07980. KEGG R01920; MetaNetX MNXR95860.

Subsystem: Urea cycle